One subsystem of 1307427.5 (emmamglass/PATHGENN), a genome-scale metabolic model of Fusobacterium vincentii ChDC F8: 14 reactions and 11 genes.
The model file names no subsystems; reactions are grouped by the subsystem or pathway that their identifiers have in BiGG, VMH, KEGG or MetaCyc, so a group may be only a fragment of its pathway.
Gene identifiers with a prefix, such as fne:FSDG_00561, appear to be sequence matches in KEGG and can belong to other species.

1. 5-Formyltetrahydrofolate Cyclo-Ligase, EC 6.3.3.2
   5-Formyltetrahydrofolate + ATP => ADP + Phosphate + 5-10-Methenyltetrahydrofolate  (cytosol)
   Genes: fne:FSDG_00561

2. Methenyltetrahydrofolate Cyclohydrolase, EC 3.5.4.9
   10-Formyltetrahydrofolate + H+ <=> 5-10-Methenyltetrahydrofolate + H2O  (cytosol)
   Genes: fnc:HMPREF0946_01178

3. Methylenetetrahydrofolate Dehydrogenase (Nadp+), EC 1.5.1.5
   NADPH + 5-10-Methenyltetrahydrofolate <=> NADP + 5-10-Methylenetetrahydrofolate  (cytosol)
   Genes: fnc:HMPREF0946_01178

4. 5-Formiminotetrahydrofolate ammonia-lyase (cyclizing), EC 4.3.1.4
   5-Formiminotetrahydrofolate + 2 H+ <=> NH3 + 5-10-Methenyltetrahydrofolate  (cytosol)
   Genes: acf:AciM339_1462

5. N2-Formyl-N1-(5-phospho-D-ribosyl)glycinamide formyltransferase, EC 2.1.2.2
   N-Formyl-GAR + 2 H+ + Tetrahydrofolate <=> H2O + 5-10-Methenyltetrahydrofolate + GAR  (cytosol)
   Genes: fnc:HMPREF0946_00451

6. 5-Formyltetrahydrofolate:L-glutamate N-formiminotransferase, EC 2.1.2.5
   L-Glutamate + 5-Formyltetrahydrofolate => N-Formyl-L-glutamate + H+ + Tetrahydrofolate  (cytosol)
   Genes: acf:AciM339_1462 or fnc:HMPREF0946_00225

7. Formate--Tetrahydrofolate Ligase, EC 6.3.4.3
   Formate + Tetrahydrofolate + ATP <=> ADP + Phosphate + 10-Formyltetrahydrofolate  (cytosol)
   Genes: asac:ATHSA_0965 or fnc:HMPREF0946_01821

8. 10-Formyltetrahydrofolate:L-methionyl-tRNA N-formyltransferase, EC 2.1.2.9
   L-Methionyl-tRNA + 10-Formyltetrahydrofolate <=> N-Formylmethionyl-tRNA + H+ + Tetrahydrofolate  (cytosol)
   Genes: fnt:HMPREF0405_00224 or tmr:Tmar_0918 or srb:P148_SR1C001G0826

9. 5,6,7,8-Tetrahydrofolate:Nadp+ Oxidoreductase, EC 1.5.1.3
   Folate + 2 NADPH + 2 H+ <=> 2 NADP + Tetrahydrofolate  (cytosol)
   Genes: fnc:HMPREF0946_01446

10. 5,6,7,8-tetrahydrofolate:NADP+ oxidoreductase, EC 1.5.1.3
   NADP + Tetrahydrofolate <=> NADPH + H+ + Dihydrofolate  (cytosol)
   Genes: fnc:HMPREF0946_01446

11. Dihydrofolate:NAD+ oxidoreductase, EC 1.5.1.3
   NAD + Dihydrofolate <=> NADH + H+ + Folate  (cytosol)
   Genes: fnc:HMPREF0946_01446

12. 5,6,7,8-Tetrahydrofolate:NAD+ oxidoreductase, EC 1.5.1.3
   2 NAD + Tetrahydrofolate <=> 2 NADH + 2 H+ + Folate  (cytosol)
   Genes: fnc:HMPREF0946_01446

13. Dihydrofolate:NADP+ oxidoreductase, EC 1.5.1.3
   NADP + Dihydrofolate <=> NADPH + H+ + Folate  (cytosol)
   Genes: fnc:HMPREF0946_01446

14. 5,6,7,8-Tetrahydrofolate:NAD+ oxidoreductase, EC 1.5.1.3
   NADH + H+ + Dihydrofolate <=> NAD + Tetrahydrofolate  (cytosol)
   Genes: fnc:HMPREF0946_01446

Genes: fnc:HMPREF0946_01178, asac:ATHSA_0965, fnc:HMPREF0946_01821, fne:FSDG_00561, fnt:HMPREF0405_00224, tmr:Tmar_0918, srb:P148_SR1C001G0826, acf:AciM339_1462, fnc:HMPREF0946_00225, fnc:HMPREF0946_00451, fnc:HMPREF0946_01446

Subsystem: One carbon pool by folate